Quorum sensing - Campylobacter jejuni subsp. jejuni MTVDSCj20
KEGG pathway cjv02024
Organism: Campylobacter jejuni subsp. jejuni MTVDSCj20 (Prokaryotes > Bacteria > Campylobacterota > Campylobacter)
Genes are placed on KEGG's reference pathway by orthology. The organism may not use every step.
Class: Cellular Processes > Cellular community - prokaryotes

[Interactions and regulation (reference wiring, genes placed by orthology)]
luxS is linked to R-THMF (relation type not given).

[Genes]
luxS (MTVDSCj20_1203): S-ribosylhomocysteine lyase [K07173; EC 4.4.1.21]
trpE (MTVDSCj20_0317): anthranilate synthase component I [K01657; EC 4.1.3.27]
aroG (MTVDSCj20_0738): 2-dehydro-3-deoxyphosphoheptonate aldolase (DAHP synthetase, class II) [K01626; EC 2.5.1.54]
MTVDSCj20_0749: ABC-type Fe3+ transport system, periplasmic component [K02055]
MTVDSCj20_0753: ABC-type spermidine/putrescine transport system, permease component II [K02053]
MTVDSCj20_0752: ABC-type spermidine/putrescine transport system, permease component [K02054]
MTVDSCj20_0754: ABC transporter, ATP-binding protein [K02052]
livK (MTVDSCj20_1020): high-affinity branched-chain amino acid transporter, periplasmic Leu/Ile/Val-binding protein [K01999]
livJ (MTVDSCj20_1021): high-affinity branched-chain amino acid transporter, periplasmic Leu/Ile/Val-binding protein [K01999]
livH (MTVDSCj20_1019): high-affinity branched-chain amino acid transporter, permease protein [K01997]
livM (MTVDSCj20_1018): high-affinity branched-chain amino acid transporter, permease protein [K01998]
livG (MTVDSCj20_1017): high-affinity branched-chain amino acid transporter, ATP-binding protein [K01995]
livF (MTVDSCj20_1016): high-affinity branched-chain amino acid transporter, ATP-binding protein [K01996]
ribA (MTVDSCj20_0997): GTP cyclohydrolase II [K01497; EC 3.5.4.25]
ribD (MTVDSCj20_1583): diaminohydroxyphosphoribosylaminopyrimidine deaminase / 5-amino-6-(5-phosphoribosylamino)uracil reductase [K11752; EC 3.5.4.26, 1.1.1.193]
cmeC (MTVDSCj20_0336): multidrug efflux system CmeABC, outer membrane lipoprotein CmeC [K18139]
oxaA (MTVDSCj20_0966): 60 kDa inner-membrane protein [K03217]
secE (MTVDSCj20_0450): preprotein translocase SecYEG, SecE subunit [K03073]
secG (MTVDSCj20_0213): preprotein translocase SecYEG, SecG subunit [K03075]
secY (MTVDSCj20_1655): preprotein translocase SecYEG, SecY subunit [K03076]
yajC (MTVDSCj20_1098): preprotein translocase subunit YajC [K03210]
secA (MTVDSCj20_0951): preprotein translocase, SecA subunit [K03070; EC 7.4.2.8]
ftsY (MTVDSCj20_1211): cell division protein FtsY [K03110]
ffh (MTVDSCj20_0731): signal recognition particle protein [K03106; EC 3.6.5.4]
